Lactobacillus acidophilus (jmcamza/biotech-strains-gems): Alanine and Aspartate Metabolism
Organism: Lactobacillus acidophilus
6 reactions and 6 genes.
The model file names no subsystems; reactions are grouped by the subsystem or pathway that their identifiers have in BiGG, VMH, KEGG or MetaCyc, so a group may be only a fragment of its pathway.

1. Alanine racemase, EC 5.1.1.1
   L-Alanine <=> D-Alanine  (cytosol)
   Genes: WP_003548996.1

2. L-alanine transaminase, EC 2.6.1.2
   2-Oxoglutarate + L-Alanine <=> L-Glutamate + Pyruvate  (cytosol)
   Genes: SO785_RS04010 [WP_003547041_1]

3. Aspartate transaminase, EC 2.6.1.1
   2-Oxoglutarate + L-Aspartate <=> L-Glutamate + Oxaloacetate  (cytosol)

4. L-asparaginase, EC 3.5.1.38
   L-Asparagine + H2O => L-Aspartate + Ammonium  (cytosol)
   Genes: SO785_RS00515 [WP_003549977_1]

5. Asparagine synthase (glutamine-hydrolysing), EC 6.3.5.4
   L-Aspartate + ATP + L-Glutamine + H2O => AMP + L-Asparagine + L-Glutamate + H+ + Diphosphate  (cytosol)
   Genes: asnB [WP_003548773_1] or WP_011254496.1

6. Asparagine synthetase, EC 6.3.1.1
   L-Aspartate + ATP + Ammonium => AMP + L-Asparagine + H+ + Diphosphate  (cytosol)
   Genes: asnA [WP_003549578_1]